# beta-Alanine metabolism - Mycobacterium tuberculosis H37Ra
KEGG pathway mra00410
Organism: Mycobacterium tuberculosis H37Ra (Prokaryotes > Bacteria > Actinomycetota > Mycobacterium)
Projected from a reference pathway through KEGG orthologs, so not all of it need apply to this organism.
Class: Metabolism > Metabolism of other amino acids

## Reactions
* Propenoyl-CoA <=> 3-Hydroxypropionyl-CoA. 3-Hydroxypropionyl-CoA <=> Propenoyl-CoA + H2O (R03045, EC 4.2.1.17). Catalysed by enoyl-CoA hydratase: echA8 (MRA_1080), echA12 (MRA_1481), echA14 (MRA_2511), echA17 (MRA_3071); 3-hydroxyacyl-CoA dehydrogenase / enoyl-CoA hydratase / 3-hydroxybutyryl-CoA epimerase: fadB (MRA_0868).
* 3-Oxopropanoate => Acetyl-CoA. 3-Oxopropanoate + CoA + NAD+ <=> Acetyl-CoA + CO2 + NADH + H+ (R00705, EC 1.2.1.18, 1.2.1.27). Catalysed by malonate-semialdehyde dehydrogenase (acetylating) / methylmalonate-semialdehyde dehydrogenase: mmsA (MRA_0762).
* 3-Oxopropanoate => Acetyl-CoA. 3-Oxopropanoate + CoA + NADP+ <=> Acetyl-CoA + CO2 + NADPH + H+ (R00706, EC 1.2.1.18). Catalysed by malonate-semialdehyde dehydrogenase (acetylating) / methylmalonate-semialdehyde dehydrogenase: mmsA.
* beta-Alanine <=> 3-Oxopropanoate. beta-Alanine + 2-Oxoglutarate <=> 3-Oxopropanoate + L-Glutamate (R00908, EC 2.6.1.19). Catalysed by 4-aminobutyrate aminotransferase / (S)-3-amino-2-methylpropionate transaminase / 5-aminovalerate transaminase: gabT (MRA_2618).
* beta-Alanine => Pantothenate. ATP + (R)-Pantoate + beta-Alanine <=> AMP + Diphosphate + Pantothenate (R02473, EC 6.3.2.1). Catalysed by pantoate--beta-alanine ligase: panC (MRA_3641).
* L-Aspartate => beta-Alanine. L-Aspartate <=> beta-Alanine + CO2 (R00489, EC 4.1.1.11, 4.1.1.15). Catalysed by aspartate 1-decarboxylase: panD (MRA_3640); glutamate decarboxylase: gadB (MRA_3473).
* 3-Aminopropanal => beta-Alanine. 3-Aminopropanal + NAD+ + H2O <=> beta-Alanine + NADH + H+ (R00904, EC 1.2.1.3). Catalysed by aldehyde dehydrogenase (NAD+): MRA_0154, MRA_0231, aldA (MRA_0777).
* 4-Aminobutyraldehyde => 4-Aminobutanoate. 4-Aminobutyraldehyde + NAD+ + H2O <=> 4-Aminobutanoate + NADH + H+ (R02549, EC 1.2.1.3). Catalysed by aldehyde dehydrogenase (NAD+): MRA_0154, MRA_0231, aldA.

## Compounds on the reference map, across all species
Acetyl-CoA; L-Aspartate; Malonyl-CoA; beta-Alanine; Propanoyl-CoA; Uracil; L-Histidine; 3-Oxopropanoate; Spermidine; 4-Aminobutanoate; Malonate; Carnosine; 5,6-Dihydrouracil; 4-Aminobutyraldehyde; Spermine; Propynoate; Pantothenate; Propenoyl-CoA; 1,3-Diaminopropane; 3-Hydroxypropanoate; N-Acetyl-beta-alanine; beta-Alanyl-N(pi)-methyl-L-histidine; beta-Alanyl-CoA; 3-Ureidopropionate; D-4'-Phosphopantothenate; Quinolinate; beta-Alanyl-L-arginine; beta-Alanyl-L-lysine; 3-Aminopropanal; 3-Hydroxypropionyl-CoA; beta-Nitropropanoate; 3-Aminopropiononitrile

## Related pathways
* Fatty acid biosynthesis; Pyrimidine metabolism; Alanine, aspartate and glutamate metabolism; Arginine and proline metabolism; Cyanoamino acid metabolism; Propanoate metabolism; Pantothenate and CoA biosynthesis
